One subsystem of Clostridium_thermocellum_ATCC_27405_SEED_model (yw595/SEED), a genome-scale metabolic model of Acetivibrio thermocellus ATCC 27405: 4 reactions and 4 genes.
The model file names no subsystems; reactions are grouped by the subsystem or pathway that their identifiers have in BiGG, VMH, KEGG or MetaCyc, so a group may be only a fragment of its pathway.

1. 1-Deoxy-D-xylulose-5-phosphate pyruvate-lyase (carboxylating), EC 2.2.1.7
   Pyruvate + H+ + Glyceraldehyde3-phosphate ⇌ CO2 + 1-deoxy-D-xylulose5-phosphate  (cytosol)
   Genes: peg.1255

2. ATP:thiamin pyrophosphotransferase, EC 2.7.6.2
   ATP + Thiamin ⇌ AMP + TPP  (cytosol)
   Genes: peg.1040

3. ATP:thiamin-phosphate phosphotransferase, EC 2.7.4.16
   ATP + Thiamine phosphate ⇌ ADP + TPP  (cytosol)
   Genes: peg.1285

4. 2-Methyl-4-amino-5-hydroxymethylpyrimidine-diphosphate:4-methyl-5-, EC 2.5.1.3
   H+ + 4-Methyl-5--2-phosphoethyl-thiazole + 4-Amino-2-methyl-5-diphosphomethylpyrimidine ⇌ PPi + Thiamine phosphate  (cytosol)
   Genes: peg.2459

Subsystem: Thiamine metabolism